KBase model GCF_000612685.1: Glycerophospholipid metabolism
Organism: Castellaniella defragrans 65Phen
62 reactions and 13 genes.
The model file names no subsystems; reactions are grouped by the subsystem or pathway that their identifiers have in BiGG, VMH, KEGG or MetaCyc, so a group may be only a fragment of its pathway.

1. diacylglycerol kinase (n-C14:1) (rxn08296_c0), EC 2.7.1.107
   ATP + 1,2-Diacyl-sn-glycerol ditetradec-7-enoyl <=> ADP + 1,2-ditetradec-7-enoyl-sn-glycerol 3-phosphate  (cytosol)
   Genes: BN940_RS16490

2. CDP-diacylglycerol synthetase (n-C14:1) (rxn08308_c0), EC 2.7.7.41
   CTP + 1,2-ditetradec-7-enoyl-sn-glycerol 3-phosphate <=> PPi + H+ + CDP-1,2-ditetradec-7-enoylglycerol  (cytosol)
   Genes: BN940_RS09535

3. Phosphatidylglycerol synthase (n-C14:1) (rxn09110_c0), EC 2.7.8.5
   Glycerol-3-phosphate + CDP-1,2-ditetradec-7-enoylglycerol <=> CMP + Phosphatidylglycerophosphate ditetradec-7-enoyl  (cytosol)
   Genes: BN940_RS07020

4. phosphatidylglycerol phosphate phosphatase (n-C14:1) (rxn09103_c0), EC 3.1.3.27
   H2O + Phosphatidylglycerophosphate ditetradec-7-enoyl => Phosphate + H+ + Phosphatidylglycerol ditetradec-7-enoyl  (cytosol)
   Genes: BN940_RS16550

5. Phosphatidylserine syntase (n-C14:1) (rxn09207_c0), EC 2.7.8.8
   L-Serine + CDP-1,2-ditetradec-7-enoylglycerol => CMP + 2 H+ + phosphatidylserine ditetradec-7-enoyl  (cytosol)
   Genes: BN940_RS13360

6. Phosphatidylserine decarboxylase (n-C14:1) (rxn09199_c0), EC 4.1.1.65
   2 H+ + phosphatidylserine ditetradec-7-enoyl <=> CO2 + phosphatidylethanolamine ditetradec-7-enoyl  (cytosol)
   Genes: BN940_RS13365

7. Glycerophosphodiester phosphodiesterase (Glycerophosphoglycerol) (rxn08669_c0), EC 3.1.4.46
   H2O + Glycerophosphoglycerol => H+ + Glycerol-3-phosphate + Glycerol  (cytosol)
   Genes: BN940_RS08495

8. sn-Glycerol-3-phosphate:NADP+ 2-oxidoreductase (rxn00612_c0), EC 1.1.1.94
   NADP + Glycerol-3-phosphate <=> NADPH + H+ + Glycerone-phosphate  (cytosol)
   Genes: BN940_RS03170

9. sn-Glycerol-3-phosphate:NAD+ 2-oxidoreductase (rxn00611_c0), EC 1.1.1.8, 1.1.1.94
   NAD + Glycerol-3-phosphate <=> NADH + H+ + Glycerone-phosphate  (cytosol)
   Genes: BN940_RS03170

10. glycerol-3-phosphate acyltransferase (C18:0) (rxn08551_c0), EC 2.3.1.15
   H+ + Glycerol-3-phosphate + Octadecanoyl-ACP => ACP + 1-octadecanoyl-sn-glycerol 3-phosphate  (cytosol)
   Genes: BN940_RS08425 and BN940_RS05170

11. 1-octadecanoyl-sn-glycerol 3-phosphate O-acyltransferase (n-C18:0) (rxn08088_c0), EC 2.3.1.51
   2 H+ + Octadecanoyl-ACP + 1-octadecanoyl-sn-glycerol 3-phosphate => ACP + 1,2-dioctadecanoyl-sn-glycerol 3-phosphate  (cytosol)
   Genes: BN940_RS15995 and BN940_RS17200

12. CDP-diacylglycerol synthetase (n-C18:0) (rxn08311_c0), EC 2.7.7.41
   CTP + 1,2-dioctadecanoyl-sn-glycerol 3-phosphate <=> PPi + H+ + CDP-1,2-dioctadecanoylglycerol  (cytosol)
   Genes: BN940_RS09535

13. Phosphatidylserine syntase (n-C18:0) (rxn09210_c0), EC 2.7.8.8
   L-Serine + CDP-1,2-dioctadecanoylglycerol => CMP + 2 H+ + phosphatidylserine dioctadecanoyl  (cytosol)
   Genes: BN940_RS13360

14. Phosphatidylserine decarboxylase (n-C18:0) (rxn09202_c0), EC 4.1.1.65
   2 H+ + phosphatidylserine dioctadecanoyl <=> CO2 + phosphatidylethanolamine dioctadecanoyl  (cytosol)
   Genes: BN940_RS13365

15. Phosphatidylglycerol synthase (n-C18:0) (rxn09113_c0), EC 2.7.8.5
   Glycerol-3-phosphate + CDP-1,2-dioctadecanoylglycerol <=> CMP + Phosphatidylglycerophosphate dioctadecanoyl  (cytosol)
   Genes: BN940_RS07020

16. phosphatidylglycerol phosphate phosphatase (n-C18:0) (rxn09106_c0), EC 3.1.3.27
   H2O + Phosphatidylglycerophosphate dioctadecanoyl => Phosphate + H+ + Phosphatidylglycerol dioctadecanoyl  (cytosol)
   Genes: BN940_RS16550

17. diacylglycerol kinase (n-C18:0) (rxn08299_c0), EC 2.7.1.107
   ATP + 1,2-Diacyl-sn-glycerol dioctadecanoyl <=> ADP + 1,2-dioctadecanoyl-sn-glycerol 3-phosphate  (cytosol)
   Genes: BN940_RS16490

18. Phosphatidylglycerol synthase (n-C16:0) (rxn09111_c0), EC 2.7.8.5
   Glycerol-3-phosphate + CDP-1,2-dihexadecanoylglycerol <=> CMP + Phosphatidylglycerophosphate dihexadecanoyl  (cytosol)
   Genes: BN940_RS07020

19. phosphatidylglycerol phosphate phosphatase (n-C16:0) (rxn09104_c0), EC 3.1.3.27
   H2O + Phosphatidylglycerophosphate dihexadecanoyl => Phosphate + H+ + Phosphatidylglycerol dihexadecanoyl  (cytosol)
   Genes: BN940_RS16550

20. Phosphatidylglycerol synthase (n-C18:1) (rxn09114_c0), EC 2.7.8.5
   Glycerol-3-phosphate + CDP-1,2-dioctadec-11-enoylglycerol <=> CMP + Phosphatidylglycerophosphate dioctadec-11-enoyl  (cytosol)
   Genes: BN940_RS07020

21. phosphatidylglycerol phosphate phosphatase (n-C18:1) (rxn09107_c0), EC 3.1.3.27
   H2O + Phosphatidylglycerophosphate dioctadec-11-enoyl => Phosphate + H+ + Phosphatidylglycerol dioctadec-11-enoyl  (cytosol)
   Genes: BN940_RS16550

22. glycerol-3-phosphate acyltransferase (C12:0) (rxn08546_c0), EC 2.3.1.15
   Glycerol-3-phosphate + Dodecanoyl-ACP => ACP + 1-dodecanoyl-sn-glycerol 3-phosphate  (cytosol)
   Genes: BN940_RS08425 and BN940_RS05170

23. 1-tetradecanoyl-sn-glycerol 3-phosphate O-acyltransferase (n-C12:0) (rxn08083_c0), EC 2.3.1.51
   H+ + Dodecanoyl-ACP + 1-dodecanoyl-sn-glycerol 3-phosphate => ACP + 1,2-didodecanoyl-sn-glycerol 3-phosphate  (cytosol)
   Genes: BN940_RS15995 and BN940_RS17200

24. CDP-diacylglycerol synthetase (n-C12:0) (rxn08306_c0), EC 2.7.7.41
   CTP + 1,2-didodecanoyl-sn-glycerol 3-phosphate <=> PPi + H+ + CDP-1,2-didodecanoylglycerol  (cytosol)
   Genes: BN940_RS09535

25. Phosphatidylserine syntase (n-C12:0) (rxn09205_c0), EC 2.7.8.8
   L-Serine + CDP-1,2-didodecanoylglycerol => CMP + 2 H+ + phosphatidylserine didodecanoyl  (cytosol)
   Genes: BN940_RS13360

26. Phosphatidylserine decarboxylase (n-C12:0) (rxn09197_c0), EC 4.1.1.65
   2 H+ + phosphatidylserine didodecanoyl <=> CO2 + phosphatidylethanolamine didodecanoyl  (cytosol)
   Genes: BN940_RS13365

27. Phosphatidylglycerol synthase (n-C12:0) (rxn09108_c0), EC 2.7.8.5
   Glycerol-3-phosphate + CDP-1,2-didodecanoylglycerol <=> CMP + Phosphatidylglycerophosphate didodecanoyl  (cytosol)
   Genes: BN940_RS07020

28. phosphatidylglycerol phosphate phosphatase (n-C14:0) (rxn09101_c0), EC 3.1.3.27
   H2O + Phosphatidylglycerophosphate didodecanoyl => Phosphate + H+ + Phosphatidylglycerol didodecanoyl  (cytosol)
   Genes: BN940_RS16550

29. diacylglycerol kinase (n-C12:0) (rxn08294_c0), EC 2.7.1.107
   ATP + 1,2-Diacyl-sn-glycerol didodecanoyl <=> ADP + 1,2-didodecanoyl-sn-glycerol 3-phosphate  (cytosol)
   Genes: BN940_RS16490

30. glycerol-3-phosphate acyltransferase (C14:0) (rxn08547_c0), EC 2.3.1.15
   Glycerol-3-phosphate + Myristoyl-ACP => ACP + 1-tetradecanoyl-sn-glycerol 3-phosphate  (cytosol)
   Genes: BN940_RS08425 and BN940_RS05170

31. 1-tetradecanoyl-sn-glycerol 3-phosphate O-acyltransferase (n-C14:0) (rxn08084_c0), EC 2.3.1.51
   H+ + Myristoyl-ACP + 1-tetradecanoyl-sn-glycerol 3-phosphate => ACP + 1,2-ditetradecanoyl-sn-glycerol 3-phosphate  (cytosol)
   Genes: BN940_RS15995 and BN940_RS17200

32. CDP-diacylglycerol synthetase (n-C14:0) (rxn08307_c0), EC 2.7.7.41
   CTP + 1,2-ditetradecanoyl-sn-glycerol 3-phosphate <=> PPi + H+ + CDP-1,2-ditetradecanoylglycerol  (cytosol)
   Genes: BN940_RS09535

33. Phosphatidylserine syntase (n-C14:0) (rxn09206_c0), EC 2.7.8.8
   L-Serine + CDP-1,2-ditetradecanoylglycerol => CMP + 2 H+ + phosphatidylserine ditetradecanoyl  (cytosol)
   Genes: BN940_RS13360

34. Phosphatidylserine decarboxylase (n-C14:0) (rxn09198_c0), EC 4.1.1.65
   2 H+ + phosphatidylserine ditetradecanoyl <=> CO2 + phosphatidylethanolamine ditetradecanoyl  (cytosol)
   Genes: BN940_RS13365

35. Phosphatidylglycerol synthase (n-C14:0) (rxn09109_c0), EC 2.7.8.5
   Glycerol-3-phosphate + CDP-1,2-ditetradecanoylglycerol <=> CMP + Phosphatidylglycerophosphate ditetradecanoyl  (cytosol)
   Genes: BN940_RS07020

36. phosphatidylglycerol phosphate phosphatase (n-C14:0) (rxn09102_c0), EC 3.1.3.27
   H2O + Phosphatidylglycerophosphate ditetradecanoyl => Phosphate + H+ + Phosphatidylglycerol ditetradecanoyl  (cytosol)
   Genes: BN940_RS16550

37. diacylglycerol kinase (n-C14:0) (rxn08295_c0), EC 2.7.1.107
   ATP + 1,2-Diacyl-sn-glycerol ditetradecanoyl <=> ADP + 1,2-ditetradecanoyl-sn-glycerol 3-phosphate  (cytosol)
   Genes: BN940_RS16490

38. glycerol-3-phosphate acyltransferase (C18:1) (rxn08552_c0), EC 2.3.1.15
   2 H+ + Glycerol-3-phosphate + Octadecenoyl-ACP => ACP + 1-octadec-11-enoyl-sn-glycerol 3-phosphate  (cytosol)
   Genes: BN940_RS08425 and BN940_RS05170

39. 1-octadec-7-enoyl-sn-glycerol 3-phosphate O-acyltransferase (n-C18:1) (rxn08089_c0), EC 2.3.1.51
   H+ + Octadecenoyl-ACP + 1-octadec-11-enoyl-sn-glycerol 3-phosphate => ACP + 1,2-dioctadec-11-enoyl-sn-glycerol 3-phosphate  (cytosol)
   Genes: BN940_RS15995 and BN940_RS17200

40. diacylglycerol kinase (n-C18:1) (rxn08300_c0), EC 2.7.1.107
   ATP + 1,2-Diacyl-sn-glycerol dioctadec-11-enoyl <=> ADP + 1,2-dioctadec-11-enoyl-sn-glycerol 3-phosphate  (cytosol)
   Genes: BN940_RS16490

41. CDP-diacylglycerol synthetase (n-C18:1) (rxn08312_c0), EC 2.7.7.41
   CTP + 1,2-dioctadec-11-enoyl-sn-glycerol 3-phosphate <=> PPi + H+ + CDP-1,2-dioctadec-11-enoylglycerol  (cytosol)
   Genes: BN940_RS09535

42. Phosphatidylserine syntase (n-C18:1) (rxn09211_c0), EC 2.7.8.8
   L-Serine + CDP-1,2-dioctadec-11-enoylglycerol => CMP + 2 H+ + phosphatidylserine dioctadec-11-enoyl  (cytosol)
   Genes: BN940_RS13360

43. Phosphatidylserine decarboxylase (n-C18:1) (rxn09203_c0), EC 4.1.1.65
   2 H+ + phosphatidylserine dioctadec-11-enoyl <=> CO2 + phosphatidylethanolamine dioctadec-11-enoyl  (cytosol)
   Genes: BN940_RS13365

44. CTP:sn-glycerol-3-phosphate cytidylyltransferase (rxn00621_c0), EC 2.7.7.39
   CTP + Glycerol-3-phosphate <=> PPi + CDPglycerol  (cytosol)
   Genes: BN940_RS10300

45. glycerol-3-phosphate acyltransferase (C14:1) (rxn08548_c0), EC 2.3.1.15
   2 H+ + Glycerol-3-phosphate + Tetradecenoyl-ACP => ACP + 1-tetradec-7-enoyl-sn-glycerol 3-phosphate  (cytosol)
   Genes: BN940_RS08425 and BN940_RS05170

46. 1-tetradec-7-enoyl-sn-glycerol 3-phosphate O-acyltransferase (n-C14:1) (rxn08085_c0), EC 2.3.1.51
   H+ + Tetradecenoyl-ACP + 1-tetradec-7-enoyl-sn-glycerol 3-phosphate => ACP + 1,2-ditetradec-7-enoyl-sn-glycerol 3-phosphate  (cytosol)
   Genes: BN940_RS15995 and BN940_RS17200

47. glycerol-3-phosphate acyltransferase (C16:1) (rxn08550_c0), EC 2.3.1.15
   2 H+ + Glycerol-3-phosphate + Hexadecenoyl-ACP => ACP + 1-hexadec-9-enoyl-sn-glycerol 3-phosphate  (cytosol)
   Genes: BN940_RS08425 and BN940_RS05170

48. 1-hexadec-7-enoyl-sn-glycerol 3-phosphate O-acyltransferase (n-C16:1) (rxn08087_c0), EC 2.3.1.51
   H+ + Hexadecenoyl-ACP + 1-hexadec-9-enoyl-sn-glycerol 3-phosphate => ACP + 1,2-dihexadec-9-enoyl-sn-glycerol 3-phosphate  (cytosol)
   Genes: BN940_RS15995 and BN940_RS17200

49. CDP-diacylglycerol synthetase (n-C16:1) (rxn08310_c0), EC 2.7.7.41
   CTP + 1,2-dihexadec-9-enoyl-sn-glycerol 3-phosphate <=> PPi + H+ + CDP-1,2-dihexadec-9-enoylglycerol  (cytosol)
   Genes: BN940_RS09535

50. Phosphatidylserine syntase (n-C16:1) (rxn09209_c0), EC 2.7.8.8
   L-Serine + CDP-1,2-dihexadec-9-enoylglycerol => CMP + 2 H+ + phosphatidylserine dihexadec-9-enoyl  (cytosol)
   Genes: BN940_RS13360

51. Phosphatidylserine decarboxylase (n-C16:1) (rxn09201_c0), EC 4.1.1.65
   2 H+ + phosphatidylserine dihexadec-9-enoyl <=> CO2 + phosphatidylethanolamine dihexadec-9enoyl  (cytosol)
   Genes: BN940_RS13365

52. Phosphatidylglycerol synthase (n-C16:1) (rxn09112_c0), EC 2.7.8.5
   Glycerol-3-phosphate + CDP-1,2-dihexadec-9-enoylglycerol <=> CMP + Phosphatidylglycerophosphate dihexadec-9-enoyl  (cytosol)
   Genes: BN940_RS07020

53. phosphatidylglycerol phosphate phosphatase (n-C16:1) (rxn09105_c0), EC 3.1.3.27
   H2O + Phosphatidylglycerophosphate dihexadec-9-enoyl => Phosphate + H+ + Phosphatidylglycerol dihexadec-9-enoyl  (cytosol)
   Genes: BN940_RS16550

54. diacylglycerol kinase (n-C16:1) (rxn08298_c0), EC 2.7.1.107
   ATP + 1,2-Diacyl-sn-glycerol dihexadec-9-enoyl <=> ADP + 1,2-dihexadec-9-enoyl-sn-glycerol 3-phosphate  (cytosol)
   Genes: BN940_RS16490

55. glycerol-3-phosphate acyltransferase (C16:0) (rxn08549_c0), EC 2.3.1.15
   2 H+ + Glycerol-3-phosphate + Palmitoyl-ACP => ACP + 1-hexadecanoyl-sn-glycerol 3-phosphate  (cytosol)
   Genes: BN940_RS08425 and BN940_RS05170

56. 1-hexadecanoyl-sn-glycerol 3-phosphate O-acyltransferase (n-C16:0) (rxn08086_c0), EC 2.3.1.51
   H+ + Palmitoyl-ACP + 1-hexadecanoyl-sn-glycerol 3-phosphate => ACP + 1,2-dihexadecanoyl-sn-glycerol 3-phosphate  (cytosol)
   Genes: BN940_RS15995 and BN940_RS17200

57. diacylglycerol kinase (n-C16:0) (rxn08297_c0), EC 2.7.1.107
   ATP + 1,2-Diacyl-sn-glycerol dihexadecanoyl <=> ADP + 1,2-dihexadecanoyl-sn-glycerol 3-phosphate  (cytosol)
   Genes: BN940_RS16490

58. CDP-diacylglycerol synthetase (n-C16:0) (rxn08309_c0), EC 2.7.7.41
   CTP + 1,2-dihexadecanoyl-sn-glycerol 3-phosphate <=> PPi + H+ + CDP-1,2-dihexadecanoylglycerol  (cytosol)
   Genes: BN940_RS09535

59. Phosphatidylserine syntase (n-C16:0) (rxn09208_c0), EC 2.7.8.8
   L-Serine + CDP-1,2-dihexadecanoylglycerol => CMP + 2 H+ + phosphatidylserine dihexadecanoyl  (cytosol)
   Genes: BN940_RS13360

60. Phosphatidylserine decarboxylase (n-C16:0) (rxn09200_c0), EC 4.1.1.65
   2 H+ + phosphatidylserine dihexadecanoyl <=> CO2 + phosphatidylethanolamine dihexadecanoyl  (cytosol)
   Genes: BN940_RS13365

61. sn-Glycero-3-phosphocholine glycerophosphohydrolase (rxn00758_c0), EC 3.1.4.2, 3.1.4.46
   H2O + Glycerophosphocholine => H+ + Glycerol-3-phosphate + Choline  (cytosol)
   Genes: BN940_RS08495

62. sn-Glycero-3-phosphoethanolamine glycerophosphohydrolase (rxn01073_c0), EC 3.1.4.2, 3.1.4.46
   H2O + Glycerophosphoethanolamine => H+ + Glycerol-3-phosphate + Aminoethanol  (cytosol)
   Genes: BN940_RS08495